One subsystem of Clostridium_tetani_E88_SEED_model (yw595/SEED), a genome-scale metabolic model of Clostridium tetani E88: 6 reactions and 4 genes.

1. ATP:pantothenate 4'-phosphotransferase, EC 2.7.1.33
   ATP + PAN <=> ADP + 4-phosphopantothenate  (cytosol)
   Genes: peg.140

2. (R)-4'-Phosphopantothenate:L-cysteine ligase, EC 6.3.2.5
   ATP + L-Cysteine + 4-phosphopantothenate => PPi + AMP + (R)-4'-Phosphopantothenoyl-L-cysteine  (cytosol)
   Genes: peg.1071

3. N-[(R)-4'-Phosphopantothenoyl]-L-cysteine carboxy-lyase, EC 4.1.1.36
   H+ + (R)-4'-Phosphopantothenoyl-L-cysteine => CO2 + Phosphopantetheine  (cytosol)
   Genes: peg.1071

4. ATP:pantetheine-4'-phosphate adenylyltransferase, EC 2.7.7.3
   ATP + Phosphopantetheine <=> PPi + Dephospho-CoA  (cytosol)
   Genes: peg.1087

5. ATP:dephospho-CoA 3'-phosphotransferase, EC 2.7.1.24
   ATP + Dephospho-CoA => ADP + CoA  (cytosol)
   Genes: peg.1885

6. phosphopantothenate-cysteine ligase, EC 6.3.2.5
   CTP + L-Cysteine + 4-phosphopantothenate => PPi + CMP + (R)-4'-Phosphopantothenoyl-L-cysteine  (cytosol)
   Genes: peg.1071

Subsystem: Coenzyme A Biosynthesis